# One carbon pool by folate - Rickettsia sp. 2024-CO-Wats
KEGG pathway riz00670
Organism: Rickettsia sp. 2024-CO-Wats (Prokaryotes > Bacteria > Alphaproteobacteria > Rickettsia)
The steps and any description are KEGG's general ones. This genome's genes are matched to them by orthology.
Only part of this genome's gene assignments is listed here.
Class: Metabolism > Metabolism of cofactors and vitamins

## Reactions
  5,10-Methylenetetrahydrofolate <=> 5,10-Methenyltetrahydrofolate. 5,10-Methylenetetrahydrofolate + NADP+ <=> 5,10-Methenyltetrahydrofolate + NADPH (R01220, EC 1.5.1.5). Catalysed by methylenetetrahydrofolate dehydrogenase (NADP+) / methenyltetrahydrofolate cyclohydrolase: folD (ACE5D9_01480).
  5,10-Methenyltetrahydrofolate <=> 10-Formyltetrahydrofolate. 5,10-Methenyltetrahydrofolate + H2O <=> 10-Formyltetrahydrofolate + H+ (R01655, EC 3.5.4.9). Catalysed by methylenetetrahydrofolate dehydrogenase (NADP+) / methenyltetrahydrofolate cyclohydrolase: folD.
  5,10-Methylenetetrahydrofolate <=> Tetrahydrofolate. 5,10-Methylenetetrahydrofolate + dUMP + NADPH + H+ <=> Tetrahydrofolate + dTMP + NADP+ (R06613, EC 2.1.1.148). Catalysed by thymidylate synthase (FAD): thyX (ACE5D9_00255).

## Other genes on the map
  lpdA (ACE5D9_02120): dihydrolipoyl dehydrogenase [K00382; EC 1.8.1.4]
  lpdA (ACE5D9_04600): dihydrolipoyl dehydrogenase [K00382; EC 1.8.1.4]
